One subsystem of Escherichia coli K12 SEED model (ModelSEED/ProjectNotebooks), a genome-scale metabolic model of Escherichia coli K-12: 15 reactions and 8 genes.
The model file names no subsystems; reactions are grouped by the subsystem or pathway that their identifiers have in BiGG, VMH, KEGG or MetaCyc, so a group may be only a fragment of its pathway.

1. 2-keto-4-methylthiobutyrate transamination, EC 2.6.1.5
   L-Glutamate + 4-methylthio 2-oxobutyrate -> 2-Oxoglutarate + L-Methionine  (cytosol)
   Genes: unknown gene

2. ATP:L-methione S-adenosyltransferase, EC 2.5.1.6
   H2O + ATP + L-Methionine -> Phosphate + PPi + S-Adenosyl-L-methionine  (cytosol)
   Genes: peg.2893

3. S-Adenosyl-L-methionine carboxy-lyase, EC 4.1.1.50
   S-Adenosyl-L-methionine + H+ <-> CO2 + S-Adenosylmethioninamine  (cytosol)
   Genes: peg.120

4. S-Adenosylmethioninamine:putrescine 3-aminopropyltransferase, EC 2.5.1.16
   Putrescine + S-Adenosylmethioninamine -> H+ + 5-Methylthioadenosine + Spermidine  (cytosol)
   Genes: peg.121

5. Methylthioadenosine methylthioribohydrolase, EC 3.2.2.9
   H2O + 5-Methylthioadenosine -> Adenine + 5-Methylthio-D-ribose  (cytosol)
   Genes: peg.160

6. ATP:S5-methyl-5-thio-D-ribose 1-phosphotransferase, EC 2.7.1.100
   ATP + 5-Methylthio-D-ribose -> ADP + methylthioribose-1-phosphate  (cytosol)
   Genes: unknown gene

7. 5-Methylthio-5-deoxy-D-ribose-1-phosphate ketol-isomerase, EC 5.3.1.23
   methylthioribose-1-phosphate <-> methylthioribulose-1-phosphate  (cytosol)
   Genes: unknown gene

8. S-Methyl-5-thio-D-ribulose-1-phosphate hydro-lyase, EC 4.2.1.109
   methylthioribulose-1-phosphate -> H2O + 2,3-diketo5-methylthio-1-phosphopentane  (cytosol)
   Genes: unknown gene

9. serine O-acetyltransferase, EC 2.3.1.30
   Acetyl-CoA + L-Serine <-> CoA + O-Acetyl-L-serine  (cytosol)
   Genes: peg.3543

10. O3-Acetyl-L-serine acetate-lyase (adding hydrogen sulfide), EC 2.5.1.47
   H2S + O-Acetyl-L-serine -> Acetate + H+ + L-Cysteine  (cytosol)
   Genes: (peg.2382) or (peg.2389)

11. L-Cysteine L-homocysteine-lyase (deaminating), EC 4.4.1.1
   H2O + L-Cysteine -> NH3 + Pyruvate + H2S  (cytosol)
   Genes: unknown gene

12. S-Adenosyl-L-homocysteine hydrolase, EC 3.3.1.1
   H2O + S-Adenosyl-homocysteine <-> Homocysteine + Adenosine  (cytosol)
   Genes: unknown gene

13. 5-Methyltetrahydrofolate:L-homocysteine S-methyltransferase, EC 2.1.1.13
   Homocysteine + 5-Methyltetrahydrofolate -> L-Methionine + Tetrahydrofolate  (cytosol)
   Genes: unknown gene

14. Succinyl-CoA:L-homoserine O-succinyltransferase, EC 2.3.1.46
   Succinyl-CoA + L-Homoserine -> CoA + O-Succinyl-L-homoserine  (cytosol)
   Genes: peg.3922

15. S-Adenosyl-L-homocysteine homocysteinylribohydrolase, EC 3.2.2.9
   H2O + S-Adenosyl-homocysteine -> Adenine + S-Ribosylhomocysteine  (cytosol)
   Genes: peg.160

Subsystem: Cysteine and methionine metabolism